Pathway: Sulfur cycle - Pseudoalteromonas sp. Xi13
KEGG pathway pxsi01320
Organism: Pseudoalteromonas sp. Xi13 (Prokaryotes > Bacteria > other Gammaproteobacteria > Pseudoalteromonas)
Projected from a reference pathway through KEGG orthologs, so not all of it need apply to this organism.
Only part of this genome's gene assignments is listed here.
Class: Pathway map

Sulfur is one of the six most common chemical elements CHNOPS that constitute living organisms. This map shows a biogeochemical cycle of sulfur compounds and how different microorganisms are responsible for chemical transformations under different environments including atmospheric, hydrospheric and lithospheric environments. Details of chemical reactions and responsible enzymes are shown in map00920 for Sulfur metabolism. Here chemical transformations are represented by KEGG modules, including sulfur reduction from elemental sulfur to hydrogen sulfide by sulfur-reducing bacteria and archaea, sulfide oxidation from hydrogen sulfide to elemental sulfur by sulfur-oxidizing phototrophs, sulfur oxidataion from thiosulfate to sulfate by sulfur-oxidizing chemotrophs, dissimilatory sulfate reduction by sulfate-reducing bacteria and archaea, and assimilatory sulfate reduction by both prokaryotes and eukaryotes excluding animals.

## Assimilatory sulfate reduction, sulfate => H2S (module M00176, complete in this genome)
1. Sulfate => Adenylyl sulfate. ATP + Sulfate <=> Diphosphate + Adenylyl sulfate (R00529, EC 2.7.7.4). Catalysed by sulfate adenylyltransferase subunit 1: cysN (EJ103_01255), cysN (EJ103_02270); sulfate adenylyltransferase subunit 2: cysD (EJ103_01260), cysD (EJ103_02260).
2. Adenylyl sulfate => 3'-Phosphoadenylyl sulfate. ATP + Adenylyl sulfate <=> ADP + 3'-Phosphoadenylyl sulfate (R00509, EC 2.7.1.25). Catalysed by adenylylsulfate kinase: cysC (EJ103_01245), cysC (EJ103_02280).
3. 3'-Phosphoadenylyl sulfate => Sulfite. Reaction R02021.
4. Sulfite => Hydrogen sulfide. Hydrogen sulfide + 3 NADP+ + 3 H2O <=> Sulfite + 3 NADPH + 3 H+ (R00858, EC 1.8.1.2). Catalysed by sulfite reductase (NADPH) hemoprotein beta-component: cysI (EJ103_00915).

## Further reactions
Hydrogen sulfide => L-Cysteine. O-Acetyl-L-serine + Hydrogen sulfide <=> L-Cysteine + Acetate (R00897, EC 2.5.1.47). Catalysed by cysteine synthase: cysK (EJ103_06070).

## Modules complete in this genome
Cysteine biosynthesis, serine => cysteine (M00021)
Assimilatory sulfate reduction, sulfate => H2S (M00176)
